Cardiolipin Biosynthesis CL(12:0/i-17:0/19:0/i-19:0) (PW270615)

Organism: Mus musculus
Category: Metabolic
Propagated by homology from PW196120

Description
Cardiolipin (CL) is an important component of the inner mitochondrial membrane where it constitutes about 20% of the total lipid composition. It is essential for the optimal function of numerous enzymes that are involved in mitochondrial energy metabolism (Wikipedia). Cardiolipin biosynthesis occurs mainly in the mitochondria, but there also exists an alternative synthesis route for CDP-diacylglycerol that takes place in the endoplasmic reticulum. This second route may supplement this pathway. All membrane-localized enzymes are coloured dark green in the image. First, dihydroxyacetone phosphate (or glycerone phosphate) from glycolysis is used by the cytosolic enzyme glycerol-3-phosphate dehydrogenase [NAD(+)] to synthesize sn-glycerol 3-phosphate. Second, the mitochondrial outer membrane enzyme glycerol-3-phosphate acyltransferase esterifies an acyl-group to the sn-1 position of sn-glycerol 3-phosphate to form 1-acyl-sn-glycerol 3-phosphate (lysophosphatidic acid or LPA). Third, the enzyme 1-acyl-sn-glycerol-3-phosphate acyltransferase converts LPA into phosphatidic acid (PA or 1,2-diacyl-sn-glycerol 3-phosphate) by esterifying an acyl-group to the sn-2 position of the glycerol backbone. PA is then transferred to the inner mitochondrial membrane to continue cardiolipin synthesis. Fourth, magnesium-dependent phosphatidate cytidylyltransferase catalyzes the conversion of PA into CDP-diacylglycerol. Fifth, CDP-diacylglycerol--glycerol-3-phosphate 3-phosphatidyltransferase synthesizes phosphatidylglycerophosphate (PGP). Sixth, phosphatidylglycerophosphatase and protein-tyrosine phosphatase dephosphorylates PGP to form phosphatidylglycerol (PG). Last, cardiolipin synthase catalyzes the synthesis of cardiolipin by transferring a phosphatidyl group from a second CDP-diacylglycerol to PG. It requires a divalent metal cation cofactor.